195.3313 (emmamglass/PATHGENN): Methane metabolism
Organism: Campylobacter coli
6 reactions and 7 genes.
The model file names no subsystems; reactions are grouped by the subsystem or pathway that their identifiers have in BiGG, VMH, KEGG or MetaCyc, so a group may be only a fragment of its pathway.
Gene identifiers with a prefix, such as ccf:YSQ_07875, appear to be sequence matches in KEGG and can belong to other species.

- H4MPT + L-Serine <-> 5,10-Methylenetetrahydromethanopterin + H2O + Glycine in the cytosol. 5,10-methylenetetrahydromethanopterin:glycine hydroxymethyltransferase (EC 2.1.2.-, 2.1.2.1), encoded by ccf:YSQ_07875.
- CO2 + 3 H+ + Reducedferredoxin <-> CO + H2O + Oxidizedferredoxin in the cytosol. carbon-monoxide,water:ferredoxin oxidoreductase (EC 1.2.7.4), encoded by mmd:GYY_08350 or mel:Metbo_0485.
- NADP + Formate -> NADPH + CO2 in the cytosol. Formate dehydrogenase (NADP+) (EC 1.17.1.10, 1.2.1.43), encoded by des:DSOUD_3426.
- Coenzyme F420 + H+ + H2 <-> Reduced coenzyme F420 in the cytosol. Hydrogen:Coenzyme F420 Oxidoreductase (EC 1.12.98.1), encoded by mif:Metin_1362.
- Glycerone-phosphate + Glyceraldehyde3-phosphate <-> D-fructose-1,6-bisphosphate in the cytosol. Fructose-Bisphosphate Aldolase, Putative (EC 4.1.2.13), encoded by ccf:YSQ_02585.
- H2O + D-fructose-1,6-bisphosphate <-> Phosphate + D-fructose-6-phosphate in the cytosol. Fructose-1,6-Bisphosphatase, Putative / D-Fructose-1,6-Bisphosphate 1-Phosphohydrolase, Putative / Fbpase, Putative (EC 3.1.3.11), encoded by ccq:N149_0780.